# Microbial metabolism in diverse environments - Neisseria mucosa FDAARGOS_260
KEGG pathway nsi01120
Organism: Neisseria mucosa FDAARGOS_260 (Prokaryotes > Bacteria > Betaproteobacteria > Neisseria)
The steps and any description are KEGG's general ones. This genome's genes are matched to them by orthology.
Class: Pathway map

[Pentose phosphate pathway (Pentose phosphate cycle) (module M00004, complete in this genome)]
Step 1: beta-D-Glucose 6-phosphate <=> D-Glucono-1,5-lactone 6-phosphate. beta-D-Glucose 6-phosphate + NADP+ <=> D-Glucono-1,5-lactone 6-phosphate + NADPH + H+ (R02736, EC 1.1.1.363, 1.1.1.49). Catalysed by glucose-6-phosphate 1-dehydrogenase: zwf (A6J88_00060). Alternatively: beta-D-Glucose 6-phosphate + NAD+ <=> D-Glucono-1,5-lactone 6-phosphate + NADH + H+ (R10907, EC 1.1.1.363). Catalysed by glucose-6-phosphate 1-dehydrogenase: zwf.
Step 2: D-Glucono-1,5-lactone 6-phosphate <=> 6-Phospho-D-gluconate. D-Glucono-1,5-lactone 6-phosphate + H2O <=> 6-Phospho-D-gluconate (R02035, EC 3.1.1.31). Catalysed by 6-phosphogluconolactonase: pgl (A6J88_00065).
Step 3: 6-Phospho-D-gluconate <=> D-Ribulose 5-phosphate. 6-Phospho-D-gluconate + NADP+ <=> D-Ribulose 5-phosphate + CO2 + NADPH + H+ (R01528, EC 1.1.1.44). Catalysed by 6-phosphogluconate dehydrogenase: A6J88_03190. Alternatively: 6-Phospho-D-gluconate + NAD+ <=> D-Ribulose 5-phosphate + CO2 + NADH + H+ (R10221, EC 1.1.1.343). Catalysed by 6-phosphogluconate dehydrogenase: A6J88_03190.
Step 4: D-Ribulose 5-phosphate <=> D-Xylulose 5-phosphate (R01529, EC 5.1.3.1). Catalysed by ribulose-phosphate 3-epimerase: A6J88_09615.
Step 5: From the product of step 3: D-Ribulose 5-phosphate <=> D-Ribose 5-phosphate. D-Ribose 5-phosphate <=> D-Ribulose 5-phosphate (R01056, EC 5.3.1.6). Catalysed by ribose 5-phosphate isomerase A: A6J88_08405; ribose 5-phosphate isomerase B: A6J88_02385.
Step 6: D-Ribose 5-phosphate + D-Xylulose 5-phosphate <=> Sedoheptulose 7-phosphate + D-Glyceraldehyde 3-phosphate. Sedoheptulose 7-phosphate + D-Glyceraldehyde 3-phosphate <=> D-Ribose 5-phosphate + D-Xylulose 5-phosphate (R01641, EC 2.2.1.1). Catalysed by transketolase: tkt (A6J88_12250).
Step 7: Sedoheptulose 7-phosphate + D-Glyceraldehyde 3-phosphate <=> D-Erythrose 4-phosphate + D-Fructose 6-phosphate (R08575, EC 2.2.1.2). Catalysed by transaldolase: tal (A6J88_12755).
Step 8: D-Erythrose 4-phosphate + D-Xylulose 5-phosphate <=> D-Fructose 6-phosphate + D-Glyceraldehyde 3-phosphate. D-Fructose 6-phosphate + D-Glyceraldehyde 3-phosphate <=> D-Erythrose 4-phosphate + D-Xylulose 5-phosphate (R01067, EC 2.2.1.1). Catalysed by transketolase: tkt.
Step 9: D-Fructose 6-phosphate <=> alpha-D-Glucose 6-phosphate. alpha-D-Glucose 6-phosphate <=> D-Fructose 6-phosphate (R13199, EC 5.3.1.9). Catalysed by glucose-6-phosphate isomerase: A6J88_00080, A6J88_01465.
Step 10: alpha-D-Glucose 6-phosphate <=> beta-D-Glucose 6-phosphate (R02739, EC 5.3.1.9). Catalysed by glucose-6-phosphate isomerase: A6J88_00080, A6J88_01465.

[Methylcitrate cycle (module M00982, complete in this genome)]
Step 1: Oxaloacetate + Propanoyl-CoA <=> 2-Methylcitrate. 2-Methylcitrate + CoA <=> Propanoyl-CoA + Oxaloacetate + H2O (R00931, EC 2.3.3.5). Catalysed by 2-methylcitrate synthase: A6J88_05095.
Step 2: 2-Methylcitrate <=> 2-Methyl-trans-aconitate. 2-Methylcitrate <=> 2-Methyl-trans-aconitate + H2O (R11263, EC 4.2.1.117). Catalysed by 2-methylcitrate dehydratase (2-methyl-trans-aconitate forming): acnD (A6J88_05110).
Step 3: 2-Methyl-trans-aconitate <=> (Z)-But-2-ene-1,2,3-tricarboxylate (R11264, EC 5.3.3.-). Catalysed by 2-methylaconitate isomerase: prpF (A6J88_05115).
Step 4: (Z)-But-2-ene-1,2,3-tricarboxylate <=> (2S,3R)-3-Hydroxybutane-1,2,3-tricarboxylate. (2S,3R)-3-Hydroxybutane-1,2,3-tricarboxylate <=> (Z)-But-2-ene-1,2,3-tricarboxylate + H2O (R04425, EC 4.2.1.99). Catalysed by aconitate hydratase 2 / 2-methylisocitrate dehydratase: acnB (A6J88_06895).
Step 5: (2S,3R)-3-Hydroxybutane-1,2,3-tricarboxylate <=> Succinate. (2S,3R)-3-Hydroxybutane-1,2,3-tricarboxylate <=> Pyruvate + Succinate (R00409, EC 4.1.3.30). Catalysed by methylisocitrate lyase: A6J88_05090.
Step 6: Succinate <=> Fumarate. Quinone + Succinate <=> Hydroquinone + Fumarate (R02164, EC 1.3.5.1). Catalysed by succinate dehydrogenase flavoprotein subunit: sdhA (A6J88_12600); succinate dehydrogenase iron-sulfur subunit: sdhB (A6J88_12595); succinate dehydrogenase cytochrome b subunit: sdhC (A6J88_12610); succinate dehydrogenase membrane anchor subunit: sdhD (A6J88_12605).
Step 7: Fumarate <=> (S)-Malate. (S)-Malate <=> Fumarate + H2O (R01082, EC 4.2.1.2). Catalysed by fumarate hydratase, class I: A6J88_13680; fumarate hydratase, class II: fumC (A6J88_07595).
Step 8: (S)-Malate <=> Oxaloacetate. (S)-Malate + NAD+ <=> Oxaloacetate + NADH + H+ (R00342, EC 1.1.1.37). Catalysed by malate dehydrogenase: A6J88_11465. Alternatively: (S)-Malate + Quinone <=> Oxaloacetate + Hydroquinone (R00361, EC 1.1.5.4). Catalysed by malate dehydrogenase (quinone): A6J88_04340.

[Entner-Doudoroff pathway, glucose-6P => glyceraldehyde-3P + pyruvate (module M00008, complete in this genome)]
Step 1: beta-D-Glucose 6-phosphate <=> D-Glucono-1,5-lactone 6-phosphate. Reaction R02736 (zwf), as in step 1 of module M00004.
Step 2: D-Glucono-1,5-lactone 6-phosphate <=> 6-Phospho-D-gluconate. Reaction R02035 (pgl), as in step 2 of module M00004.
Step 3: 6-Phospho-D-gluconate <=> 2-Dehydro-3-deoxy-6-phospho-D-gluconate. 6-Phospho-D-gluconate <=> 2-Dehydro-3-deoxy-6-phospho-D-gluconate + H2O (R02036, EC 4.2.1.12). Catalysed by phosphogluconate dehydratase: edd (A6J88_00055).
Step 4: 2-Dehydro-3-deoxy-6-phospho-D-gluconate <=> D-Glyceraldehyde 3-phosphate + Pyruvate (R05605, EC 4.1.2.14). Catalysed by 2-dehydro-3-deoxyphosphogluconate aldolase / (4S)-4-hydroxy-2-oxoglutarate aldolase: A6J88_00050.

[Phosphate acetyltransferase-acetate kinase pathway, acetyl-CoA => acetate (module M00579, complete in this genome)]
Step 1: Acetyl-CoA <=> Acetyl phosphate. Acetyl-CoA + Orthophosphate <=> CoA + Acetyl phosphate (R00230, EC 2.3.1.8). Catalysed by phosphate acetyltransferase: A6J88_13340.
Step 2: Acetyl phosphate <=> Acetate. ATP + Acetate <=> ADP + Acetyl phosphate (R00315, EC 2.7.2.1). Catalysed by acetate kinase: A6J88_05125, A6J88_07135.

[Reductive pentose phosphate cycle (Calvin cycle) (module M00165, partly present)]
Step 1: CO2 + D-Ribulose 1,5-bisphosphate <=> 3-Phospho-D-glycerate. Reaction R00024. No gene is listed for this step.
Step 2: 3-Phospho-D-glycerate <=> 3-Phospho-D-glyceroyl phosphate. ATP + 3-Phospho-D-glycerate <=> ADP + 3-Phospho-D-glyceroyl phosphate (R01512, EC 2.7.2.3). Catalysed by phosphoglycerate kinase: pgk (A6J88_03515).
Step 3: 3-Phospho-D-glyceroyl phosphate <=> D-Glyceraldehyde 3-phosphate. D-Glyceraldehyde 3-phosphate + Orthophosphate + NAD+ <=> 3-Phospho-D-glyceroyl phosphate + NADH + H+ (R01061, EC 1.2.1.12). Catalysed by glyceraldehyde 3-phosphate dehydrogenase (phosphorylating): gap (A6J88_03145), gap (A6J88_13270).
Step 4: D-Glyceraldehyde 3-phosphate <=> Glycerone phosphate (R01015, EC 5.3.1.1). Catalysed by triosephosphate isomerase (TIM): A6J88_01850.
Step 5: D-Glyceraldehyde 3-phosphate + Glycerone phosphate <=> D-Fructose 1,6-bisphosphate. D-Fructose 1,6-bisphosphate <=> Glycerone phosphate + D-Glyceraldehyde 3-phosphate (R01068, EC 4.1.2.13). Catalysed by fructose-bisphosphate aldolase, class II: A6J88_02355.
Step 6: D-Fructose 1,6-bisphosphate <=> D-Fructose 6-phosphate. D-Fructose 1,6-bisphosphate + H2O <=> D-Fructose 6-phosphate + Orthophosphate (R00762, EC 3.1.3.11). Catalysed by fructose-1,6-bisphosphatase I: A6J88_11165.
Step 7: D-Fructose 6-phosphate + D-Glyceraldehyde 3-phosphate <=> D-Erythrose 4-phosphate + D-Xylulose 5-phosphate. Reaction R01067 (tkt), as in step 8 of module M00004.
Step 8: D-Erythrose 4-phosphate + Glycerone phosphate <=> Sedoheptulose 1,7-bisphosphate. Sedoheptulose 1,7-bisphosphate <=> Glycerone phosphate + D-Erythrose 4-phosphate (R01829, EC 4.1.2.13). Catalysed by fructose-bisphosphate aldolase, class II: A6J88_02355.
Step 9: From the product of step 7: D-Erythrose 4-phosphate + D-Fructose 6-phosphate <=> Sedoheptulose 7-phosphate + D-Glyceraldehyde 3-phosphate. Reaction R08575 (tal), as in step 7 of module M00004.
Step 10: From the product of step 8: Sedoheptulose 1,7-bisphosphate <=> Sedoheptulose 7-phosphate. Reaction R01845. No gene is listed for this step.
Step 11: Sedoheptulose 7-phosphate + D-Glyceraldehyde 3-phosphate <=> D-Ribose 5-phosphate + D-Xylulose 5-phosphate. Reaction R01641 (tkt), as in step 6 of module M00004.
Step 12: D-Ribose 5-phosphate <=> D-Ribulose 5-phosphate. Reaction R01056 (A6J88_08405, A6J88_02385), as in step 5 of module M00004.
Step 13: From the product of step 11: D-Xylulose 5-phosphate <=> D-Ribulose 5-phosphate. Reaction R01529 (A6J88_09615), as in step 4 of module M00004.
Step 14: D-Ribulose 5-phosphate <=> D-Ribulose 1,5-bisphosphate. Reaction R01523. No gene is listed for this step.

[Reductive citrate cycle (Arnon-Buchanan cycle) (module M00173, partly present)]
Step 1: Acetyl-CoA <=> Pyruvate. Reaction R01196 or R10866. No gene is listed for this step.
Step 2: Pyruvate <=> Phosphoenolpyruvate. ATP + Pyruvate + H2O <=> AMP + Phosphoenolpyruvate + Orthophosphate (R00199, EC 2.7.9.2). Catalysed by pyruvate, water dikinase: A6J88_10100, A6J88_11565.
Step 3: Phosphoenolpyruvate <=> Oxaloacetate. Orthophosphate + Oxaloacetate <=> H2O + Phosphoenolpyruvate + CO2 (R00345, EC 4.1.1.31). Catalysed by phosphoenolpyruvate carboxylase: A6J88_05025.
Step 4: Oxaloacetate <=> (S)-Malate. Reaction R00342 (A6J88_11465), as in step 8 of module M00982.
Step 5: (S)-Malate <=> Fumarate. Reaction R01082 (A6J88_13680, fumC), as in step 7 of module M00982.
Step 6: Fumarate <=> Succinate. Reaction R02164 (sdhA, sdhB, sdhC, sdhD), as in step 6 of module M00982.
Step 7: Succinate <=> Succinyl-CoA. ATP + Succinate + CoA <=> ADP + Orthophosphate + Succinyl-CoA (R00405, EC 6.2.1.5). Catalysed by succinyl-CoA synthetase alpha subunit: A6J88_12550; succinyl-CoA synthetase beta subunit: A6J88_12555.
Step 8: Succinyl-CoA <=> 2-Oxoglutarate. Reaction R01197. No gene is listed for this step.
Step 9: 2-Oxoglutarate <=> Isocitrate. Isocitrate + NADP+ <=> 2-Oxoglutarate + CO2 + NADPH + H+ (R00267, EC 1.1.1.42). Catalysed by isocitrate dehydrogenase: A6J88_06675.
Step 10: Isocitrate <=> cis-Aconitate. Isocitrate <=> cis-Aconitate + H2O (R01900, EC 4.2.1.3). Catalysed by aconitate hydratase 2 / 2-methylisocitrate dehydratase: acnB.
Step 11: cis-Aconitate <=> Citrate. Citrate <=> cis-Aconitate + H2O (R01325, EC 4.2.1.3). Catalysed by aconitate hydratase 2 / 2-methylisocitrate dehydratase: acnB.
Step 12: Citrate <=> (3S)-Citryl-CoA. Reaction R01322. No gene is listed for this step.
Step 13: (3S)-Citryl-CoA <=> Oxaloacetate + Acetyl-CoA. Reaction R00354. No gene is listed for this step.

[Formaldehyde assimilation, serine pathway (module M00346, partly present)]
Step 1: Glycine <=> L-Serine. 5,10-Methylenetetrahydrofolate + Glycine + H2O <=> Tetrahydrofolate + L-Serine (R00945, EC 2.1.2.1). Catalysed by glycine hydroxymethyltransferase: glyA (A6J88_11870).
Step 2: L-Serine <=> Hydroxypyruvate. Reaction R00588. No gene is listed for this step.
Step 3: Hydroxypyruvate <=> D-Glycerate. D-Glycerate + NAD+ <=> Hydroxypyruvate + NADH + H+ (R01388, EC 1.1.1.29). Catalysed by glycerate dehydrogenase: A6J88_03185.
Step 4: D-Glycerate <=> 2-Phospho-D-glycerate. Reaction R08572. No gene is listed for this step.
Step 5: 2-Phospho-D-glycerate <=> Phosphoenolpyruvate. 2-Phospho-D-glycerate <=> Phosphoenolpyruvate + H2O (R00658, EC 4.2.1.11). Catalysed by enolase 1/2/3: A6J88_10255.
Step 6: Phosphoenolpyruvate <=> Oxaloacetate. Reaction R00345 (A6J88_05025), as in step 3 of module M00173.
Step 7: Oxaloacetate <=> (S)-Malate. Reaction R00342 (A6J88_11465), as in step 8 of module M00982.
Step 8: (S)-Malate <=> L-Malyl-CoA. Reaction R01256. No gene is listed for this step.
Step 9: L-Malyl-CoA <=> Glyoxylate. Reaction R00473. No gene is listed for this step.
Step 10: Glyoxylate <=> Glycine. Reaction R00588. No gene is listed for this step.

[Denitrification, nitrate => nitrogen (module M00529, partly present)]
Step 1: Nitrate <=> Nitrite. Nitrite + Acceptor + H2O <=> Nitrate + Reduced acceptor (R00798, EC 1.7.99.-). Catalysed by nitrate reductase / nitrite oxidoreductase, alpha subunit: A6J88_00725; nitrate reductase / nitrite oxidoreductase, beta subunit: narH (A6J88_00645); nitrate reductase gamma subunit: narI (A6J88_00655).
Step 2: Nitrite <=> Nitric oxide. Nitric oxide + H2O + Ferricytochrome c <=> Nitrite + Ferrocytochrome c + H+ (R00783, EC 1.7.2.1). Catalysed by nitrite reductase (NO-forming): nirK (A6J88_07705). Alternatively: Nitric oxide + H2O + Oxidized azurin <=> Nitrite + Reduced azurin + H+ (R00785, EC 1.7.2.1). Catalysed by nitrite reductase (NO-forming): nirK.
Step 3: Nitric oxide <=> Nitrous oxide. 2 Nitric oxide + 2 Ferrocytochrome c + 2 H+ <=> Nitrous oxide + 2 Ferricytochrome c + H2O (R00294, EC 1.7.2.5). Catalysed by nitric oxide reductase subunit B: A6J88_07710.
Step 4: Nitrous oxide <=> Nitrogen. Nitrogen + 2 Ferricytochrome c + H2O <=> Nitrous oxide + 2 Ferrocytochrome c + 2 H+ (R02804, EC 1.7.2.4). Catalysed by nitrous-oxide reductase: nosZ (A6J88_07050).

[Assimilatory sulfate reduction, sulfate => H2S (module M00176, partly present)]
Step 1: Sulfate <=> Adenylyl sulfate. ATP + Sulfate <=> Diphosphate + Adenylyl sulfate (R00529, EC 2.7.7.4). Catalysed by sulfate adenylyltransferase subunit 1: A6J88_07320; sulfate adenylyltransferase subunit 2: A6J88_11435.
Step 2: Adenylyl sulfate <=> 3'-Phosphoadenylyl sulfate. Reaction R00509. No gene is listed for this step.
Step 3: 3'-Phosphoadenylyl sulfate <=> Sulfite. Thioredoxin + 3'-Phosphoadenylyl sulfate <=> Thioredoxin disulfide + Sulfite + Adenosine 3',5'-bisphosphate (R02021, EC 1.8.4.8). Catalysed by phosphoadenosine phosphosulfate reductase: A6J88_11420.
Step 4: Sulfite <=> Hydrogen sulfide. Hydrogen sulfide + 3 NADP+ + 3 H2O <=> Sulfite + 3 NADPH + 3 H+ (R00858, EC 1.8.1.2). Catalysed by sulfite reductase (NADPH) flavoprotein alpha-component: A6J88_11925; sulfite reductase (NADPH) hemoprotein beta-component: A6J88_06625.

[Further reactions]
- Acetyl-CoA <=> Malonyl-CoA. ATP + Acetyl-CoA + HCO3- <=> ADP + Orthophosphate + Malonyl-CoA (R00742, EC 6.4.1.2). Catalysed by acetyl-CoA carboxylase, biotin carboxylase subunit: accC (A6J88_00895); acetyl-CoA carboxylase carboxyl transferase subunit alpha: A6J88_11385; acetyl-CoA carboxylase carboxyl transferase subunit beta: A6J88_07060; acetyl-CoA carboxylase biotin carboxyl carrier protein: A6J88_00885.
- 2-Hydroxymuconate <=> gamma-Oxalocrotonate (R03966, EC 5.3.2.6). Catalysed by 4-oxalocrotonate tautomerase: A6J88_11700.
- Acetaldehyde <=> Acetyl-CoA. Acetaldehyde + CoA + NAD+ <=> Acetyl-CoA + NADH + H+ (R00228, EC 1.2.1.10). Catalysed by acetaldehyde dehydrogenase / alcohol dehydrogenase: A6J88_04440.
- 2-Hydroxy-5-methyl-cis,cis-muconate <=> 2-Oxo-5-methyl-cis-muconate (R05389, EC 5.3.2.6). Catalysed by 4-oxalocrotonate tautomerase: A6J88_11700.
- Oxaloacetate + Acetyl-CoA <=> Citrate. Citrate + CoA <=> Acetyl-CoA + H2O + Oxaloacetate (R00351, EC 2.3.3.1, 2.3.3.5). Catalysed by citrate synthase: gltA (A6J88_12585); 2-methylcitrate synthase: A6J88_05095.
- Isocitrate <=> Oxalosuccinate. Isocitrate + NADP+ <=> Oxalosuccinate + NADPH + H+ (R01899, EC 1.1.1.42). Catalysed by isocitrate dehydrogenase: A6J88_06675.
- Oxalosuccinate <=> 2-Oxoglutarate. Oxalosuccinate <=> 2-Oxoglutarate + CO2 (R00268, EC 1.1.1.42). Catalysed by isocitrate dehydrogenase: A6J88_06675.
- 2-Oxoglutarate <=> L-Glutamate. L-Glutamate + NADP+ + H2O <=> 2-Oxoglutarate + Ammonia + NADPH + H+ (R00248, EC 1.4.1.4). Catalysed by glutamate dehydrogenase (NADP+): A6J88_00360.
- 5-Oxopentanoate <=> Glutarate. 5-Oxopentanoate + NAD+ + H2O <=> Glutarate + NADH + H+ (R02401, EC 1.2.1.20). Catalysed by succinate-semialdehyde dehydrogenase / glutarate-semialdehyde dehydrogenase: A6J88_13520.
- L-Lysine <=> D-Lysine (R00460, EC 5.1.1.10). Catalysed by amino-acid racemase: A6J88_09675.
- Formate + Tetrahydrofolate <=> 10-Formyltetrahydrofolate. Tetrahydrofolate + Formate + ATP <=> ADP + Orthophosphate + 10-Formyltetrahydrofolate (R00943, EC 6.3.4.3). Catalysed by formate--tetrahydrofolate ligase: A6J88_00865.
- 10-Formyltetrahydrofolate <=> 5,10-Methenyltetrahydrofolate. 5,10-Methenyltetrahydrofolate + H2O <=> 10-Formyltetrahydrofolate + H+ (R01655, EC 3.5.4.9). Catalysed by methylenetetrahydrofolate dehydrogenase (NADP+) / methenyltetrahydrofolate cyclohydrolase: A6J88_01395.
- 5,10-Methenyltetrahydrofolate <=> 5,10-Methylenetetrahydrofolate. 5,10-Methylenetetrahydrofolate + NADP+ <=> 5,10-Methenyltetrahydrofolate + NADPH (R01220, EC 1.5.1.5). Catalysed by methylenetetrahydrofolate dehydrogenase (NADP+) / methenyltetrahydrofolate cyclohydrolase: A6J88_01395.
- 5,10-Methylenetetrahydrofolate <=> 5-Methyltetrahydrofolate. 5-Methyltetrahydrofolate + NAD+ <=> 5,10-Methylenetetrahydrofolate + NADH + H+ (R07168, EC 1.5.1.54). Catalysed by methylenetetrahydrofolate reductase (NADH): A6J88_08300.
- (2R)-3-Sulfolactate <=> 3-Sulfopyruvate. (2R)-3-Sulfolactate + NAD+ <=> 3-Sulfopyruvate + NADH + H+ (R07136, EC 1.1.1.37). Catalysed by malate dehydrogenase: A6J88_11465.
- L-Aspartate <=> 4-Phospho-L-aspartate. ATP + L-Aspartate <=> ADP + 4-Phospho-L-aspartate (R00480, EC 2.7.2.4). Catalysed by aspartate kinase: A6J88_07615.
- 4-Phospho-L-aspartate <=> L-Aspartate 4-semialdehyde. L-Aspartate 4-semialdehyde + Orthophosphate + NADP+ <=> 4-Phospho-L-aspartate + NADPH + H+ (R02291, EC 1.2.1.11). Catalysed by aspartate-semialdehyde dehydrogenase: asd (A6J88_01245).
- (S)-Malate <=> Pyruvate + CO2. (S)-Malate + NADP+ <=> Pyruvate + CO2 + NADPH + H+ (R00216, EC 1.1.1.40). Catalysed by malate dehydrogenase (oxaloacetate-decarboxylating)(NADP+): A6J88_00780.
- 3-(Methylthio)propanoyl-CoA <=> 3-(Methylthio)acryloyl-CoA. 3-(Methylthio)propanoyl-CoA + Acceptor <=> 3-(Methylthio)acryloyl-CoA + Reduced acceptor (R11130, EC 1.3.99.41). Catalysed by 3-(methylsulfanyl)propanoyl-CoA dehydrogenase: A6J88_02965.
- Nitrate <=> Nitrite. Nitrate + Hydroquinone <=> Nitrite + Quinone + H2O (R09497, EC 1.7.5.1). Catalysed by nitrate reductase / nitrite oxidoreductase, alpha subunit: A6J88_00725; nitrate reductase / nitrite oxidoreductase, beta subunit: narH; nitrate reductase gamma subunit: narI.
- Acetaldehyde <=> Acetate. Acetaldehyde + NAD+ + H2O <=> Acetate + NADH + H+ (R00710, EC 1.2.1.3). Catalysed by aldehyde dehydrogenase (NAD+): A6J88_06175.
- Glycolaldehyde <=> Glycolate. Glycolaldehyde + NAD+ + H2O <=> Glycolate + NADH + H+ (R01333, EC 1.2.1.21). Catalysed by lactaldehyde dehydrogenase / glycolaldehyde dehydrogenase: A6J88_02470.
- Glycolate <=> Glyoxylate. Glycolate + NAD+ <=> Glyoxylate + NADH + H+ (R00717, EC 1.1.1.29). Catalysed by glycerate dehydrogenase: A6J88_03185.
- Pyruvate <=> Phosphoenolpyruvate. ATP + Pyruvate <=> ADP + Phosphoenolpyruvate (R00200, EC 2.7.1.40). Catalysed by pyruvate kinase: pyk (A6J88_03870).
- Pyruvate <=> Acetyl-CoA. Pyruvate + CoA + NAD+ <=> Acetyl-CoA + CO2 + NADH + H+ (R00209, EC 1.2.1.104). Catalysed by pyruvate dehydrogenase E1 component: aceE (A6J88_09435); dihydrolipoyl dehydrogenase: lpdA (A6J88_09450), lpdA (A6J88_12565), A6J88_13640; pyruvate dehydrogenase E2 component (dihydrolipoyllysine-residue acetyltransferase): aceF (A6J88_09445).
- Pyruvate <=> Acetyl-CoA. Acetyl-CoA + Formate <=> CoA + Pyruvate (R00212, EC 2.3.1.54). Catalysed by formate C-acetyltransferase: pflB (A6J88_11105).
- Succinate semialdehyde <=> Succinate. Succinate semialdehyde + NAD+ + H2O <=> Succinate + NADH + H+ (R00713, EC 1.2.1.16, 1.2.1.24). Catalysed by succinate-semialdehyde dehydrogenase / glutarate-semialdehyde dehydrogenase: A6J88_13520; succinate-semialdehyde dehydrogenase: A6J88_11730.
- Succinate semialdehyde <=> Succinate. Succinate semialdehyde + NADP+ + H2O <=> Succinate + NADPH + H+ (R00714, EC 1.2.1.16, 1.2.1.79). Catalysed by succinate-semialdehyde dehydrogenase / glutarate-semialdehyde dehydrogenase: A6J88_13520; succinate-semialdehyde dehydrogenase: A6J88_11730.
- L-Glutamate <=> 2-Oxoglutarate. L-Glutamate + NAD+ + H2O <=> 2-Oxoglutarate + Ammonia + NADH + H+ (R00243, EC 1.4.1.2). Catalysed by glutamate dehydrogenase: A6J88_13595.
- 2-Oxoglutarate <=> Succinyl-CoA. 2-Oxoglutarate + CoA + NAD+ <=> Succinyl-CoA + CO2 + NADH + H+ (R08549, EC 1.2.1.105). Catalysed by 2-oxoglutarate dehydrogenase E1 component: sucA (A6J88_12580); dihydrolipoyl dehydrogenase: lpdA, A6J88_13640; 2-oxoglutarate dehydrogenase E2 component (dihydrolipoamide succinyltransferase): A6J88_12575.
- L-Glutamate <=> L-Glutamyl-tRNA(Glu). tRNA(Glu) + L-Glutamate + ATP <=> L-Glutamyl-tRNA(Glu) + Diphosphate + AMP (R05578, EC 6.1.1.17). Catalysed by glutamyl-tRNA synthetase: A6J88_03160.
- L-Glutamyl-tRNA(Glu) <=> (S)-4-Amino-5-oxopentanoate. L-Glutamyl-tRNA(Glu) + NADPH + H+ <=> (S)-4-Amino-5-oxopentanoate + tRNA(Glu) + NADP+ (R04109, EC 1.2.1.70). Catalysed by glutamyl-tRNA reductase: A6J88_08730.
- (S)-4-Amino-5-oxopentanoate <=> 5-Aminolevulinate. 5-Aminolevulinate <=> (S)-4-Amino-5-oxopentanoate (R02272, EC 5.4.3.8). Catalysed by glutamate-1-semialdehyde 2,1-aminomutase: hemL (A6J88_01715).
- 5-Aminolevulinate <=> Porphobilinogen. 2 5-Aminolevulinate <=> Porphobilinogen + 2 H2O (R00036, EC 4.2.1.24). Catalysed by porphobilinogen synthase: A6J88_08350.
- Porphobilinogen <=> Hydroxymethylbilane. 4 Porphobilinogen + H2O <=> Hydroxymethylbilane + 4 Ammonia (R00084, EC 2.5.1.61). Catalysed by hydroxymethylbilane synthase: A6J88_00565.
- Hydroxymethylbilane <=> Uroporphyrinogen III. Hydroxymethylbilane <=> Uroporphyrinogen III + H2O (R03165, EC 4.2.1.75). Catalysed by uroporphyrinogen-III synthase: A6J88_12085.
- Uroporphyrinogen III <=> Precorrin 2. 2 S-Adenosyl-L-methionine + Uroporphyrinogen III <=> 2 S-Adenosyl-L-homocysteine + Precorrin 2 (R03194, EC 2.1.1.107). Catalysed by uroporphyrin-III C-methyltransferase / precorrin-2 dehydrogenase / sirohydrochlorin ferrochelatase: cobA (A6J88_11445); uroporphyrin-III C-methyltransferase: A6J88_12080.
- Precorrin 2 <=> Sirohydrochlorin. Precorrin 2 + NAD+ <=> Sirohydrochlorin + NADH + H+ (R03947, EC 1.3.1.76). Catalysed by uroporphyrin-III C-methyltransferase / precorrin-2 dehydrogenase / sirohydrochlorin ferrochelatase: cobA.
- D-Ribose 5-phosphate <=> 5-Phospho-alpha-D-ribose 1-diphosphate. ATP + D-Ribose 5-phosphate <=> AMP + 5-Phospho-alpha-D-ribose 1-diphosphate (R01049, EC 2.7.6.1). Catalysed by ribose-phosphate pyrophosphokinase: A6J88_13025.
- L-Serine <=> O-Acetyl-L-serine. L-Serine + Acetyl-CoA <=> O-Acetyl-L-serine + CoA (R00586, EC 2.3.1.30). Catalysed by serine O-acetyltransferase: cysE (A6J88_01160).
- Hydrogen sulfide + O-Acetyl-L-serine <=> Acetate + L-Cysteine. O-Acetyl-L-serine + Hydrogen sulfide <=> L-Cysteine + Acetate (R00897, EC 2.5.1.47). Catalysed by cysteine synthase: cysK (A6J88_12630).
- L-Serine <=> 5,10-Methylenetetrahydromethanopterin. L-Serine + 5,6,7,8-Tetrahydromethanopterin <=> 5,10-Methylenetetrahydromethanopterin + Glycine + H2O (R09099, EC 2.1.2.1). Catalysed by glycine hydroxymethyltransferase: glyA.
- 2-Phospho-D-glycerate <=> 3-Phospho-D-glycerate (R01518, EC 5.4.2.11). Catalysed by 2,3-bisphosphoglycerate-dependent phosphoglycerate mutase: A6J88_00290.
- alpha-D-Glucose 6-phosphate <=> beta-D-Fructose 6-phosphate (R02740, EC 5.3.1.9). Catalysed by glucose-6-phosphate isomerase: A6J88_00080, A6J88_01465.
- 4-Hydroxybenzoate <=> Phenol. 4-Hydroxybenzoate <=> Phenol + CO2 (R01238, EC 4.1.1.61). Catalysed by flavin prenyltransferase: A6J88_00295.
- S-(Hydroxymethyl)glutathione <=> S-Formylglutathione. S-(Hydroxymethyl)glutathione + NAD+ <=> S-Formylglutathione + NADH + H+ (R06983, EC 1.1.1.284). Catalysed by S-(hydroxymethyl)glutathione dehydrogenase / alcohol dehydrogenase: A6J88_08110.
- S-Formylglutathione <=> Formate. S-Formylglutathione + H2O <=> Formate + Glutathione (R00527, EC 3.1.2.12). Catalysed by S-formylglutathione hydrolase: fghA (A6J88_08105), fghA (A6J88_11550).
- L-Aspartate 4-semialdehyde <=> (2S,4S)-4-Hydroxy-2,3,4,5-tetrahydrodipicolinate. L-Aspartate 4-semialdehyde + Pyruvate <=> (2S,4S)-4-Hydroxy-2,3,4,5-tetrahydrodipicolinate + H2O (R10147, EC 4.3.3.7). Catalysed by 4-hydroxy-tetrahydrodipicolinate synthase: A6J88_07240.
- Ammonia <=> L-Glutamine. ATP + L-Glutamate + Ammonia <=> ADP + Orthophosphate + L-Glutamine (R00253, EC 6.3.1.2). Catalysed by glutamine synthetase: glnA (A6J88_00005).
- Acrylic acid <=> Acrylamide. Acrylic acid + Ammonia <=> Acrylamide + H2O (R05551, EC 3.5.1.4). Catalysed by amidase: A6J88_02270.
- O-Succinyl-L-homoserine + Hydrogen sulfide <=> L-Homocysteine + Succinate (R01288, EC 2.5.1.48, 2.5.1.-). Catalysed by cystathionine gamma-synthase: A6J88_10435; O-succinylhomoserine sulfhydrylase: metZ (A6J88_00570).
- Thiosulfate <=> Sulfite. Thiosulfate + Cyanide ion <=> Sulfite + Thiocyanate (R01931, EC 2.8.1.1). Catalysed by thiosulfate sulfurtransferase: A6J88_13625.
- D-Glucose 1-phosphate <=> UDP-glucose. UTP + D-Glucose 1-phosphate <=> Diphosphate + UDP-glucose (R00289, EC 2.7.7.9). Catalysed by UTP--glucose-1-phosphate uridylyltransferase: galU (A6J88_12985).
- O-Phospho-L-serine <=> L-Serine. O-Phospho-L-serine + H2O <=> L-Serine + Orthophosphate (R00582, EC 3.1.3.3). Catalysed by phosphoserine phosphatase: serB (A6J88_06400).
- (R)-Lactate <=> Pyruvate. (R)-Lactate + NAD+ <=> Pyruvate + NADH + H+ (R00704, EC 1.1.1.28). Catalysed by D-lactate dehydrogenase (quinone): A6J88_12300.
- Ethanol <=> Acetaldehyde. Ethanol + NAD+ <=> Acetaldehyde + NADH + H+ (R00754, EC 1.1.1.1). Catalysed by S-(hydroxymethyl)glutathione dehydrogenase / alcohol dehydrogenase: A6J88_08110; acetaldehyde dehydrogenase / alcohol dehydrogenase: A6J88_04440; alcohol dehydrogenase, propanol-preferring: A6J88_06180.
- D-Fructose 1-phosphate <=> Glycerone phosphate. D-Fructose 1-phosphate <=> Glycerone phosphate + D-Glyceraldehyde (R02568, EC 4.1.2.13). Catalysed by fructose-bisphosphate aldolase, class II: A6J88_02355.
- alpha-D-Glucose <=> beta-D-Glucose (R01602, EC 5.1.3.3). Catalysed by aldose 1-epimerase: A6J88_07885.
- beta-D-Glucose <=> beta-D-Glucose 6-phosphate. ATP + beta-D-Glucose <=> ADP + beta-D-Glucose 6-phosphate (R01600, EC 2.7.1.2). Catalysed by glucokinase: A6J88_00070.
- alpha-D-Glucose <=> alpha-D-Glucose 6-phosphate. ATP + alpha-D-Glucose <=> ADP + alpha-D-Glucose 6-phosphate (R01786, EC 2.7.1.2). Catalysed by glucokinase: A6J88_00070.
- D-Glucose 1-phosphate <=> alpha-D-Glucose 6-phosphate (R00959, EC 5.4.2.2). Catalysed by phosphomannomutase / phosphoglucomutase: A6J88_11915.
- Butanal <=> Butanoyl-CoA. Butanal + CoA + NAD+ <=> Butanoyl-CoA + NADH + H+ (R01172, EC 1.2.1.10). Catalysed by acetaldehyde dehydrogenase / alcohol dehydrogenase: A6J88_04440.
- Pyridoxamine <=> Pyridoxal. Pyridoxamine + H2O + Oxygen <=> Pyridoxal + Ammonia + Hydrogen peroxide (R01710, EC 1.4.3.5). Catalysed by pyridoxamine 5'-phosphate oxidase: pdxH (A6J88_07895).
- Pyridoxine <=> Pyridoxal. Pyridoxine + Oxygen <=> Pyridoxal + Hydrogen peroxide (R01711, EC 1.4.3.5). Catalysed by pyridoxamine 5'-phosphate oxidase: pdxH.
- L-Homoserine <=> O-Phospho-L-homoserine. ATP + L-Homoserine <=> ADP + O-Phospho-L-homoserine (R01771, EC 2.7.1.39). Catalysed by homoserine kinase type II: thrB (A6J88_06725).
- O-Phospho-L-homoserine <=> L-Threonine. O-Phospho-L-homoserine + H2O <=> L-Threonine + Orthophosphate (R01466, EC 4.2.3.1). Catalysed by threonine synthase: A6J88_11810.
- L-Homoserine <=> L-Aspartate 4-semialdehyde. L-Homoserine + NAD+ <=> L-Aspartate 4-semialdehyde + NADH + H+ (R01773, EC 1.1.1.3). Catalysed by homoserine dehydrogenase: A6J88_11890.
- L-Homoserine <=> L-Aspartate 4-semialdehyde. L-Homoserine + NADP+ <=> L-Aspartate 4-semialdehyde + NADPH + H+ (R01775, EC 1.1.1.3). Catalysed by homoserine dehydrogenase: A6J88_11890.
- L-Homoserine <=> O-Succinyl-L-homoserine. Succinyl-CoA + L-Homoserine <=> CoA + O-Succinyl-L-homoserine (R01777, EC 2.3.1.46). Catalysed by homoserine O-acetyltransferase/O-succinyltransferase: A6J88_08720.
- (S)-Lactaldehyde <=> (S)-Lactate. (S)-Lactaldehyde + NAD+ + H2O <=> (S)-Lactate + NADH + H+ (R01446, EC 1.2.1.22). Catalysed by lactaldehyde dehydrogenase / glycolaldehyde dehydrogenase: A6J88_02470.
- (S)-Lactate <=> Pyruvate. (S)-Lactate + NAD+ <=> Pyruvate + NADH + H+ (R00703, EC 1.1.1.27). Catalysed by L-lactate dehydrogenase: A6J88_07270.
- 4-Hydroxyphenylacetate <=> 3,4-Dihydroxyphenylacetate. 4-Hydroxyphenylacetate + Oxygen + NADH + H+ <=> 3,4-Dihydroxyphenylacetate + NAD+ + H2O (R02698, EC 1.14.14.9). Catalysed by flavin reductase (NADH): hpaC (A6J88_13285).
- N-Succinyl-LL-2,6-diaminoheptanedioate <=> LL-2,6-Diaminoheptanedioate. N-Succinyl-LL-2,6-diaminoheptanedioate + H2O <=> Succinate + LL-2,6-Diaminoheptanedioate (R02734, EC 3.5.1.18). Catalysed by succinyl-diaminopimelate desuccinylase: dapE (A6J88_12945).
- LL-2,6-Diaminoheptanedioate <=> meso-2,6-Diaminoheptanedioate (R02735, EC 5.1.1.7). Catalysed by diaminopimelate epimerase: A6J88_12640.
- meso-2,6-Diaminoheptanedioate <=> L-Lysine. meso-2,6-Diaminoheptanedioate <=> L-Lysine + CO2 (R00451, EC 4.1.1.20). Catalysed by diaminopimelate decarboxylase: lysA (A6J88_13315).
- D-Allose 6-phosphate <=> D-Allulose 6-phosphate (R09030, EC 5.3.1.6). Catalysed by ribose 5-phosphate isomerase B: A6J88_02385.
- O-Phospho-L-serine <=> 3-Phosphonooxypyruvate. O-Phospho-L-serine + 2-Oxoglutarate <=> 3-Phosphonooxypyruvate + L-Glutamate (R04173, EC 2.6.1.52). Catalysed by phosphoserine aminotransferase: A6J88_12845.
- 2,3,4,5-Tetrahydrodipicolinate <=> (2S,4S)-4-Hydroxy-2,3,4,5-tetrahydrodipicolinate. 2,3,4,5-Tetrahydrodipicolinate + NAD+ + H2O <=> (2S,4S)-4-Hydroxy-2,3,4,5-tetrahydrodipicolinate + NADH + H+ (R04198, EC 1.17.1.8). Catalysed by 4-hydroxy-tetrahydrodipicolinate reductase: A6J88_02450.
- 2,3,4,5-Tetrahydrodipicolinate <=> (2S,4S)-4-Hydroxy-2,3,4,5-tetrahydrodipicolinate. 2,3,4,5-Tetrahydrodipicolinate + NADP+ + H2O <=> (2S,4S)-4-Hydroxy-2,3,4,5-tetrahydrodipicolinate + NADPH + H+ (R04199, EC 1.17.1.8). Catalysed by 4-hydroxy-tetrahydrodipicolinate reductase: A6J88_02450.
- 2,3,4,5-Tetrahydrodipicolinate <=> N-Succinyl-2-L-amino-6-oxoheptanedioate. Succinyl-CoA + 2,3,4,5-Tetrahydrodipicolinate + H2O <=> CoA + N-Succinyl-2-L-amino-6-oxoheptanedioate (R04365, EC 2.3.1.117). Catalysed by 2,3,4,5-tetrahydropyridine-2,6-dicarboxylate N-succinyltransferase: dapD (A6J88_01440).
- N-Succinyl-LL-2,6-diaminoheptanedioate <=> N-Succinyl-2-L-amino-6-oxoheptanedioate. N-Succinyl-LL-2,6-diaminoheptanedioate + 2-Oxoglutarate <=> N-Succinyl-2-L-amino-6-oxoheptanedioate + L-Glutamate (R04475, EC 2.6.1.17). Catalysed by acetylornithine/N-succinyldiaminopimelate aminotransferase: A6J88_09385; N-succinyldiaminopimelate aminotransferase: A6J88_07875.
- Chloroacetaldehyde <=> Chloroacetic acid. Chloroacetaldehyde + NAD+ + H2O <=> Chloroacetic acid + NADH + H+ (R05286, EC 1.2.1.3). Catalysed by aldehyde dehydrogenase (NAD+): A6J88_06175.
- trans-3-Chloro-2-propene-1-ol <=> trans-3-Chloroallyl aldehyde. trans-3-Chloro-2-propene-1-ol + NAD+ <=> trans-3-Chloroallyl aldehyde + NADH + H+ (R05233, EC 1.1.1.1). Catalysed by S-(hydroxymethyl)glutathione dehydrogenase / alcohol dehydrogenase: A6J88_08110; acetaldehyde dehydrogenase / alcohol dehydrogenase: A6J88_04440; alcohol dehydrogenase, propanol-preferring: A6J88_06180.
- trans-3-Chloroallyl aldehyde <=> trans-3-Chloroacrylic acid. trans-3-Chloroallyl aldehyde + H2O <=> trans-3-Chloroacrylic acid + 2 H+ (R05237, EC 1.2.1.3). Catalysed by aldehyde dehydrogenase (NAD+): A6J88_06175.
- cis-3-Chloro-2-propene-1-ol <=> cis-3-Chloroallyl aldehyde. cis-3-Chloro-2-propene-1-ol + NAD+ <=> cis-3-Chloroallyl aldehyde + NADH + H+ (R05234, EC 1.1.1.1). Catalysed by S-(hydroxymethyl)glutathione dehydrogenase / alcohol dehydrogenase: A6J88_08110; acetaldehyde dehydrogenase / alcohol dehydrogenase: A6J88_04440; alcohol dehydrogenase, propanol-preferring: A6J88_06180.
- cis-3-Chloroallyl aldehyde <=> cis-3-Chloroacrylic acid. cis-3-Chloroallyl aldehyde + H2O <=> cis-3-Chloroacrylic acid + 2 H+ (R05238, EC 1.2.1.3). Catalysed by aldehyde dehydrogenase (NAD+): A6J88_06175.
- 1-Hydroxymethylnaphthalene <=> 1-Naphthaldehyde. 1-Hydroxymethylnaphthalene + NAD+ <=> 1-Naphthaldehyde + NADH + H+ (R06917, EC 1.1.1.1). Catalysed by S-(hydroxymethyl)glutathione dehydrogenase / alcohol dehydrogenase: A6J88_08110; acetaldehyde dehydrogenase / alcohol dehydrogenase: A6J88_04440; alcohol dehydrogenase, propanol-preferring: A6J88_06180.
- (2-Naphthyl)methanol <=> 2-Naphthaldehyde. (2-Naphthyl)methanol + NAD+ <=> 2-Naphthaldehyde + NADH + H+ (R06927, EC 1.1.1.1). Catalysed by S-(hydroxymethyl)glutathione dehydrogenase / alcohol dehydrogenase: A6J88_08110; acetaldehyde dehydrogenase / alcohol dehydrogenase: A6J88_04440; alcohol dehydrogenase, propanol-preferring: A6J88_06180.
- 2-Phenylacetamide <=> Phenylacetic acid. 2-Phenylacetamide + H2O <=> Phenylacetic acid + Ammonia (R02540, EC 3.5.1.4). Catalysed by amidase: A6J88_02270.
- Benzamide <=> Benzoate. Benzamide + H2O <=> Benzoate + Ammonia (R05590, EC 3.5.1.4). Catalysed by amidase: A6J88_02270.
- Trinitrotoluene <=> 4-Hydroxylamino-2,6-dinitrotoluene. Trinitrotoluene + 2 NADPH + 2 H+ <=> 4-Hydroxylamino-2,6-dinitrotoluene + 2 NADP+ + H2O (R08014, EC 1.-.-.-). Catalysed by nitroreductase / dihydropteridine reductase: A6J88_06940.
- Trinitrotoluene <=> 4-Hydroxylamino-2,6-dinitrotoluene. Trinitrotoluene + 2 NADH + 2 H+ <=> 4-Hydroxylamino-2,6-dinitrotoluene + 2 NAD+ + H2O (R08017, EC 1.-.-.-). Catalysed by nitroreductase / dihydropteridine reductase: A6J88_06940.
- Trinitrotoluene <=> 2-Hydroxylamino-4,6-dinitrotoluene. Trinitrotoluene + 2 NADH + 2 H+ <=> 2-Hydroxylamino-4,6-dinitrotoluene + 2 NAD+ + H2O (R08042, EC 1.-.-.-). Catalysed by nitroreductase / dihydropteridine reductase: A6J88_06940.

[Other genes on the map]
- fdx (A6J88_08315): ISC system 2Fe-2S type ferredoxin [K04755]

[Modules complete in this genome]
- Pentose phosphate pathway (Pentose phosphate cycle) (M00004)
- Pentose phosphate pathway, oxidative phase, glucose-6P => ribulose-5P (M00006)
- Pentose phosphate pathway, non-oxidative phase, fructose-6P => ribose-5P (M00007)
- Entner-Doudoroff pathway, glucose-6P => glyceraldehyde-3P + pyruvate (M00008)
- Phosphate acetyltransferase-acetate kinase pathway, acetyl-CoA => acetate (M00579)
- CAM (Crassulacean acid metabolism), dark (M00168)
- Methylcitrate cycle (M00982)
